5-aminoimidazole ribonucleotide biosynthesis I in an organism or community that the file does not name
Subsystem of bin_018 (David-Lee86/min-com-choc), a genome-scale metabolic model of an organism or community that the file does not name. It holds 5 reactions and 10 genes.

- 5-phospho-α-D-ribose 1-diphosphate + L-glutamine + H2O → 5-phospho-β-D-ribosylamine + diphosphate + L-glutamate in the cytosol. 5-Phosphoribosylamine:pyrophosphate phosphoribosyltransferase, encoded by (bin_018_contig124_13647_14000_+) or (bin_018_contig124_13973_14206_+) or (bin_018_contig124_14199_14957_+).
- 5-phospho-β-D-ribosylamine + ATP + glycine → H+ + ADP + phosphate + N1-(5-phospho-β-D-ribosyl)glycinamide in the cytosol. 5-Phospho-D-ribosylamine:glycine ligase (ADP-forming), encoded by (bin_018_contig111_15774_16436_-) or (bin_018_contig111_16555_17049_-).
- an N10-formyltetrahydrofolate + N1-(5-phospho-β-D-ribosyl)glycinamide → a tetrahydrofolate + N2-formyl-N1-(5-phospho-β-D-ribosyl)glycinamide + H+ in the cytosol. 10-Formyltetrahydrofolate:5'-phosphoribosylglycinamide, encoded by bin_018_contig170_4799_5380_+.
- ATP + N2-formyl-N1-(5-phospho-β-D-ribosyl)glycinamide + L-glutamine + H2O → H+ + L-glutamate + ADP + phosphate + 2-(formamido)-N1-(5-phospho-β-D-ribosyl)acetamidine in the cytosol. 5'-Phosphoribosylformylglycinamide:L-glutamine amido-ligase, encoded by (bin_018_contig107_3026_5224_-) or (bin_018_contig107_5228_5752_-) or (bin_018_contig107_6348_6554_-).
- ATP + 2-(formamido)-N1-(5-phospho-β-D-ribosyl)acetamidine → H+ + ADP + phosphate + 5-amino-1-(5-phospho-β-D-ribosyl)imidazole in the cytosol. 2-(Formamido)-N1-(5-phosphoribosyl)acetamidine cyclo-ligase, encoded by bin_018_contig170_4200_4802_+.